KBase model GCF_000185905.1: Tyrosine metabolism
Organism: Mesorhizobium ciceri biovar biserrulae WSM1271
8 reactions and 8 genes.
The model file names no subsystems; reactions are grouped by the subsystem or pathway that their identifiers have in BiGG, VMH, KEGG or MetaCyc, so a group may be only a fragment of its pathway.

1. 5-carboxymethyl-2-hydroxymuconic-semialdehyde:NAD+ oxidoreductase (rxn03055_c0), EC 1.1.1.312, 1.2.1.45, 1.2.1.60
   H2O + NAD + 5-Carboxymethyl-2-hydroxymuconic semialdehyde → NADH + 2 H+ + 5-Carboxymethyl-2-hydroxymuconate  (cytosol)
   Genes: Mesci_0678

2. 5-Carboxymethyl-2-hydroxymuconate delta2,delta4-2-oxo,delta3-isomerase (rxn03040_c0), EC 5.3.3.10
   5-Carboxymethyl-2-hydroxymuconate ⇌ 5-Carboxy-2-oxohept-3-enedioate  (cytosol)
   Genes: Mesci_0677

3. 5-Oxopent-3-ene-1,2,5-tricarboxylate carboxy-lyase (rxn03041_c0), EC 4.1.1.68
   H+ + 5-Carboxy-2-oxohept-3-enedioate → CO2 + 2-Hydroxyhepta-2,4-dienedioate  (cytosol)
   Genes: Mesci_0680

4. rxn02885 (rxn02885_c0), EC 5.3.2.M1, 5.3.3.-
   2-Hydroxyhepta-2,4-dienedioate → 2-Oxohept-3-enedioate  (cytosol)
   Genes: Mesci_0680

5. 3-Hydroxyphenylacetate,NADH:oxygen oxidoreductase (3-hydroxylating) (rxn02363_c0), EC 1.14.13.3, 1.14.14.9
   NADH + O2 + H+ + 3-Hydroxyphenylacetate → H2O + NAD + Homoprotocatechuate  (cytosol)
   Genes: Mesci_0674

6. L-tyrosine carboxy-lyase (tyramine-forming) (rxn00529_c0), EC 4.1.1.25, 4.1.1.28
   H+ + L-Tyrosine → CO2 + Tyramine  (cytosol)
   Genes: Mesci_0744 and Mesci_4422 and Mesci_4037

7. rxn02883 (rxn02883_c0), EC 4.2.1.-
   2,4-Dihydroxyhept-2-enedioate → H2O + 2-Oxohept-3-enedioate  (cytosol)
   Genes: Mesci_0681

8. 4-hydroxyphenylacetate,NADH:oxygen oxidoreductase (3-hydroxylating) (rxn01945_c0), EC 1.14.13.3, 1.14.14.9
   NADH + O2 + H+ + 4-Hydroxyphenylacetate → H2O + NAD + Homoprotocatechuate  (cytosol)
   Genes: Mesci_0674